# Cardiolipin Biosynthesis CL(18:4(6Z,9Z,12Z,15Z)/16:1(9Z)/20:4(5Z,8Z,11Z,14Z)/22:6(4Z,7Z,10Z,13Z,16Z,19Z)) (SMP0659937)

Organism: Rattus norvegicus
Category: Metabolite Pathway / Metabolic

## Summary
Cardiolipin (CL) is an important component of the inner mitochondrial membrane where it constitutes about 20% of the total lipid composition. It is essential for the optimal function of numerous enzymes that are involved in mitochondrial energy metabolism (Wikipedia). Cardiolipin biosynthesis occurs mainly in the mitochondria, but there also exists an alternative synthesis route for CDP-diacylglycerol that takes place in the endoplasmic reticulum. This second route may supplement this pathway. All membrane-localized enzymes are coloured dark green in the image. First, dihydroxyacetone phosphate (or glycerone phosphate) from glycolysis is used by the cytosolic enzyme glycerol-3-phosphate dehydrogenase [NAD(+)] to synthesize sn-glycerol 3-phosphate. Second, the mitochondrial outer membrane enzyme glycerol-3-phosphate acyltransferase esterifies an acyl-group to the sn-1 position of sn-glycerol 3-phosphate to form 1-acyl-sn-glycerol 3-phosphate (lysophosphatidic acid or LPA). Third, the enzyme 1-acyl-sn-glycerol-3-phosphate acyltransferase converts LPA into phosphatidic acid (PA or 1,2-diacyl-sn-glycerol 3-phosphate) by esterifying an acyl-group to the sn-2 position of the glycerol backbone. PA is then transferred to the inner mitochondrial membrane to continue cardiolipin synthesis. Fourth, magnesium-dependent phosphatidate cytidylyltransferase catalyzes the conversion of PA into CDP-diacylglycerol. Fifth, CDP-diacylglycerol--glycerol-3-phosphate 3-phosphatidyltransferase synthesizes phosphatidylglycerophosphate (PGP). Sixth, phosphatidylglycerophosphatase and protein-tyrosine phosphatase dephosphorylates PGP to form phosphatidylglycerol (PG). Last, cardiolipin synthase catalyzes the synthesis of cardiolipin by transferring a phosphatidyl group from a second CDP-diacylglycerol to PG. It requires a divalent metal cation cofactor.

## References
PMID 15057822, PMID 22673903, PMID 15489334, PMID 15632090